Sphingolipid metabolism in Clostridium botulinum B1 str Okra
Subsystem of AGORA2 Clostridium botulinum B1 str Okra, a genome-scale metabolic model of Clostridium botulinum B1 str Okra, version 2.01. It holds 3 reactions and 2 genes.

- N-Acetyl-D-galactosaminyl-1,4-beta-N-acetylneuraminyl-2,3-alpha-D- galactosyl-1,4-beta-D-glucosylceramide + H2O <-> N-acetylneuraminate + GA2 in the cytosol. N-Acetyl-D-galactosaminyl-(N-acetylneuraminyl)-D-galactosyl-D-glucosylceramide Hydrolase, encoded by CLD_RS14385 or CLD_RS04660.
- beta-D-Galactosyl-1,4-beta-D-glucosylceramide + N-acetylneuraminate <-> alpha-N-acetylneuraminosyl-(2->3)-beta-D-galactosyl-(1->4)-beta-D-glucosylceramide(1-) + H2O in the cytosol. (N-Acetylneuraminyl)-D-galactosyl-D-glucosylceramide hydrolase, encoded by CLD_RS04660 or CLD_RS14385.
- N-acetylneuraminosyl-D-galactosyl-N-acetyl-D-galactosaminyl-(N-acetylneuraminosyl)-D-galactosyl-D-glucosylceramide dianion + H2O -> N-acetylneuraminate + ganglioside GM1 in the cytosol. Sialidase, Cytosol (Neu2), encoded by CLD_RS04660 or CLD_RS14385.